Histidine metabolism in Bacteroides fragilis CL07T00C01
Subsystem of AGORA2 Bacteroides fragilis CL07T00C01, a genome-scale metabolic model of Bacteroides fragilis CL07T00C01, version 2.01. It holds 18 reactions and 25 genes.

1. ATP phosphoribosyltransferase (ATPPRT), EC 2.4.2.17
   ATP + 5-Phospho-alpha-D-ribose 1-diphosphate -> Diphosphate + 1-(5-Phosphoribosyl)-ATP  (cytosol)
   Genes: 997882.3.4398_1.peg
   MetaNetX MNXR68424

2. phosphoribosyl-ATP pyrophosphatase (PRATPP), EC 3.6.1.31
   Water + 1-(5-Phosphoribosyl)-ATP -> proton + Diphosphate + 1-(5-Phosphoribosyl)-AMP  (cytosol)
   Genes: 997882.3.4251_5_4.peg
   MetaNetX MNXR4426

3. phosphoribosyl-AMP cyclohydrolase (PRAMPC), EC 3.5.4.19
   Water + 1-(5-Phosphoribosyl)-AMP -> 1-(5-Phosphoribosyl)-5-[(5-phosphoribosylamino)methylideneamino]imidazole-4-carboxamide  (cytosol)
   Genes: 997882.3.4251_5_4.peg
   MetaNetX MNXR4424

4. 1-(5-phosphoribosyl)-5-[(5-phosphoribosylamino)methylideneamino)imidazole-4-carboxamide isomerase (PRMICI), EC 5.3.1.16
   1-(5-Phosphoribosyl)-5-[(5-phosphoribosylamino)methylideneamino]imidazole-4-carboxamide <-> 5-[(5-phospho-1-deoxyribulos-1-ylamino)methylideneamino]-1-(5-phosphoribosyl)imidazole-4-carboxamide  (cytosol)
   Genes: 997882.3.4253_6.peg
   MetaNetX MNXR4439

5. Imidazole-glycerol-3-phosphate synthase (IG3PS), EC 2.4.2.-
   L-glutamine + 5-[(5-phospho-1-deoxyribulos-1-ylamino)methylideneamino]-1-(5-phosphoribosyl)imidazole-4-carboxamide -> 5-Amino-1-(5-Phospho-D-ribosyl)imidazole-4-carboxamide + D-erythro-1-(Imidazol-4-yl)glycerol 3-phosphate + L-glutamate + proton  (cytosol)
   Genes: 997882.3.4254_7.peg
   MetaNetX MNXR31741

6. imidazoleglycerol-phosphate dehydratase (IGPDH), EC 4.2.1.19
   D-erythro-1-(Imidazol-4-yl)glycerol 3-phosphate -> Water + 3-(Imidazol-4-yl)-2-oxopropyl phosphate  (cytosol)
   Genes: 997882.3.4395_11_8.peg
   MetaNetX MNXR3090

7. Histidinol-phosphate aminotransferase (EC 2.6.1.9) (HSTPTr)
   2-Oxoglutarate + L-Histidinol phosphate <-> L-glutamate + 3-(Imidazol-4-yl)-2-oxopropyl phosphate  (cytosol)
   Genes: 997882.3.4396_9.peg
   MetaNetX MNXR31722

8. histidinol-phosphatase (HISTP), EC 3.1.3.15
   Water + L-Histidinol phosphate -> L-Histidinol + hydrogenphosphate  (cytosol)
   Genes: 997882.3.2012_11.peg or 997882.3.4395_11_8.peg
   MetaNetX MNXR2969

9. histidinol dehydrogenase (HISTD), EC 1.1.1.23
   Water + L-Histidinol + 2 Nicotinamide adenine dinucleotide -> 3 proton + L-histidine + 2 Nicotinamide adenine dinucleotide - reduced  (cytosol)
   Genes: 997882.3.4397_15.peg
   MetaNetX MNXR2968

10. Histidase (HISD), EC 4.3.1.3
   L-histidine -> Ammonium + Urocanate  (cytosol)
   Genes: WP_005797649.1 or HMPREF1055_RS06180
   MetaNetX MNXR83116

11. Urocanase (URCN), EC 4.2.1.49
   Water + Urocanate -> 4-Imidazolone-5-propanoate  (cytosol)
   Genes: WP_005797645.1 or HMPREF1055_RS06200
   KEGG R02914; MetaNetX MNXR105150

12. Imidazolonepropionase (IZPN), EC 3.5.2.7
   4-Imidazolone-5-propanoate + Water -> N-Formimidoyl-L-glutamate + proton  (cytosol)
   Genes: (HMPREF1055_RS06190 or WP_005797648.1) or (HMPREF1055_RS09005 or WP_032535207.1)
   Rhea 23663; KEGG R02288; MetaNetX MNXR100896

13. formimidoylglutamase (FGLU), EC 3.5.3.8
   N-Formimidoyl-L-glutamate + Water + proton -> Formamide + L-glutamate  (cytosol)
   Genes: HMPREF1055_RS21535 or HMPREF1055_RS00135
   MetaNetX MNXR33152

14. Histidine Decarboxylase (HISDC), EC 4.1.1.22, 4.1.1.28
   proton + L-histidine -> Carbon dioxide + Histamine  (cytosol)
   Genes: WP_005786245.1
   Rhea 20843; KEGG R01167; MetaNetX MNXR100581

15. L-histidinol:NAD+ oxidoreductase (HISTDOX)
   L-Histidinol + Nicotinamide adenine dinucleotide <-> proton + L-Histidinal + Nicotinamide adenine dinucleotide - reduced  (cytosol)
   Genes: (WP_005798781.1 or HMPREF1055_RS02095) or (WP_005798781.1 or HMPREF1055_RS02095)
   MetaNetX MNXR58251

16. L-histidinal:NAD+ oxidoreductase (HISTLOX)
   Water + L-Histidinal + Nicotinamide adenine dinucleotide -> 2 proton + L-histidine + Nicotinamide adenine dinucleotide - reduced  (cytosol)
   Genes: (WP_005798781.1 or HMPREF1055_RS02095) or (WP_005798781.1 or HMPREF1055_RS02095)
   MetaNetX MNXR59227

17. Imidazole Acetaldeyde Dehydrogenase (IMACTD), EC 1.2.1.3
   Water + imidazole-4-acetaldehyde + Nicotinamide adenine dinucleotide -> 2 proton + imidazol-4-ylacetate + Nicotinamide adenine dinucleotide - reduced  (cytosol)
   Genes: WP_032535266.1 or HMPREF1055_RS04575
   Rhea 31062; KEGG R04065; MetaNetX MNXR95745

18. iad[c] amidohydrolase (INHINDH), EC 3.5.1.4
   Water + Indole-3-acetamide -> indole-3-acetate + Ammonium  (cytosol)
   Genes: HMPREF1055_RS20040 or HMPREF1055_RS02465
   MetaNetX MNXR81679